Pathway: Propanoate metabolism - Corynebacterium glutamicum ATCC 21831
KEGG pathway cgj00640
Organism: Corynebacterium glutamicum ATCC 21831 (Prokaryotes > Bacteria > Actinomycetota > Corynebacterium)
The steps and any description are KEGG's general ones. This genome's genes are matched to them by orthology.
Class: Metabolism > Carbohydrate metabolism

[Reactions]
  3-Oxopropanoate => Acetyl-CoA. 3-Oxopropanoate + CoA + NAD+ <=> Acetyl-CoA + CO2 + NADH + H+ (R00705, EC 1.2.1.18, 1.2.1.27). Catalysed by malonate-semialdehyde dehydrogenase (acetylating) / methylmalonate-semialdehyde dehydrogenase: AR0_01090.
  3-Oxopropanoate => Acetyl-CoA. 3-Oxopropanoate + CoA + NADP+ <=> Acetyl-CoA + CO2 + NADPH + H+ (R00706, EC 1.2.1.18). Catalysed by malonate-semialdehyde dehydrogenase (acetylating) / methylmalonate-semialdehyde dehydrogenase: AR0_01090.
  Propanoyl-CoA => (S)-Methylmalonyl-CoA. ATP + Propanoyl-CoA + HCO3- <=> ADP + Orthophosphate + (S)-Methylmalonyl-CoA (R01859, EC 6.4.1.3). Catalysed by acetyl-CoA/propionyl-CoA/long-chain acyl-CoA carboxylase, biotin carboxylase, biotin carboxyl carrier protein: AR0_04090; acyl-CoA carboxylase epsilon subunit: AR0_04120.
  (S)-Methylmalonyl-CoA <=> (R)-Methylmalonyl-CoA. (R)-Methylmalonyl-CoA <=> (S)-Methylmalonyl-CoA (R02765, EC 5.1.99.1). Catalysed by methylmalonyl-CoA/ethylmalonyl-CoA epimerase: AR0_06585.
  Oxaloacetate + Propanoyl-CoA <=> 2-Methylcitrate. 2-Methylcitrate + CoA <=> Propanoyl-CoA + Oxaloacetate + H2O (R00931, EC 2.3.3.5). Catalysed by 2-methylcitrate synthase: AR0_03885, AR0_04070.
  (Z)-But-2-ene-1,2,3-tricarboxylate <=> (2S,3R)-3-Hydroxybutane-1,2,3-tricarboxylate. (2S,3R)-3-Hydroxybutane-1,2,3-tricarboxylate <=> (Z)-But-2-ene-1,2,3-tricarboxylate + H2O (R04425, EC 4.2.1.99). Catalysed by aconitate hydratase A / 2-methylisocitrate dehydratase: acnA (AR0_08240).
  (2S,3R)-3-Hydroxybutane-1,2,3-tricarboxylate <=> Succinate. (2S,3R)-3-Hydroxybutane-1,2,3-tricarboxylate <=> Pyruvate + Succinate (R00409, EC 4.1.3.30). Catalysed by isocitrate/methylisocitrate lyase: AR0_11155.
  Propanoyl phosphate <=> Propanoyl-CoA. Propanoyl-CoA + Orthophosphate <=> Propanoyl phosphate + CoA (R00921, EC 2.3.1.8). Catalysed by phosphate acetyltransferase: AR0_13365.
  Enzyme N6-(dihydrolipoyl)lysine => Enzyme N6-(lipoyl)lysine. Enzyme N6-(dihydrolipoyl)lysine + NAD+ <=> Enzyme N6-(lipoyl)lysine + NADH + H+ (R07618, EC 1.8.1.4). Catalysed by dihydrolipoyl dehydrogenase: AR0_02365.
  Propanoate <=> Propanoyl phosphate. ATP + Propanoate <=> ADP + Propanoyl phosphate (R01353, EC 2.7.2.1). Catalysed by acetate kinase: AR0_13360.
  Propenoyl-CoA => Propanoyl-CoA. Propanoyl-CoA + NADP+ <=> Propenoyl-CoA + NADPH + H+ (R00919, EC 1.3.1.-). Catalysed by acrylyl-CoA reductase (NADPH): AR0_12185.
  beta-Alanine <=> 3-Oxopropanoate. beta-Alanine + 2-Oxoglutarate <=> 3-Oxopropanoate + L-Glutamate (R00908, EC 2.6.1.19). Catalysed by 4-aminobutyrate aminotransferase / (S)-3-amino-2-methylpropionate transaminase / 5-aminovalerate transaminase: AR0_02970.
  Acetyl-CoA => Malonyl-CoA. ATP + Acetyl-CoA + HCO3- <=> ADP + Orthophosphate + Malonyl-CoA (R00742, EC 6.4.1.2). Catalysed by acetyl-CoA/propionyl-CoA/long-chain acyl-CoA carboxylase, biotin carboxylase, biotin carboxyl carrier protein: AR0_04090.
  (S)-Methylmalonate semialdehyde => Propanoyl-CoA. (S)-Methylmalonate semialdehyde + CoA + NAD+ <=> Propanoyl-CoA + CO2 + NADH + H+ (R00935, EC 1.2.1.27). Catalysed by malonate-semialdehyde dehydrogenase (acetylating) / methylmalonate-semialdehyde dehydrogenase: AR0_01090.
  Succinate <=> Succinyl-CoA. ATP + Succinate + CoA <=> ADP + Orthophosphate + Succinyl-CoA (R00405, EC 6.2.1.5). Catalysed by succinyl-CoA synthetase alpha subunit: AR0_12325; succinyl-CoA synthetase beta subunit: AR0_12330.
  2-Hydroxybutanoic acid <=> 2-Oxobutanoate. 2-Hydroxybutanoic acid + NAD+ <=> 2-Oxobutanoate + NADH + H+ (R01000, EC 1.1.1.27). Catalysed by L-lactate dehydrogenase: ldh (AR0_14140).

[Modules complete in this genome]
  Methylcitrate cycle (M00982)
